Lactobacillus salivarius strain CCuG2753OB (Tjmoutinho/Lactobacillus): Glutathione metabolism
Organism: Ligilactobacillus salivarius
4 reactions and 4 genes.
The model file names no subsystems; reactions are grouped by the subsystem or pathway that their identifiers have in BiGG, VMH, KEGG or MetaCyc, so a group may be only a fragment of its pathway.

1. L-cysteinylglycine dipeptidase (rxn00650_c), EC 3.4.11.1, 3.4.11.2, 3.4.11.23
   H2O + Cys-Gly <-> Glycine + L-Cysteine  (cytosol)
   Genes: 1624__SBML_DOTBSBML_DOT__peg_._75 or 1624__SBML_DOTBSBML_DOT__peg_._1604

2. L-Glutamate:L-cysteine gamma-ligase (ADP-forming) (rxn00646_c), EC 6.3.2.2
   ATP + L-Glutamate + L-Cysteine -> ADP + Phosphate + H+ + gamma-Glutamylcysteine  (cytosol)
   Genes: 1624__SBML_DOTBSBML_DOT__peg_._565

3. glutathione gamma-glutamylaminopeptidase (rxn00350_c), EC 2.3.2.2, 3.4.19.13
   L-Glutamate + Cys-Gly -> H2O + GSH  (cytosol)

4. Thiosulfate:thiol sulfurtransferase (rxn06060_c), EC 2.8.1.3
   2 GSH + H2S2O3 <-> H+ + Sulfite + Oxidized glutathione + H2S  (cytosol)
   Genes: 1624__SBML_DOTBSBML_DOT__peg_._1389